Respiratory Complex I in an organism or community that the file does not name
Subsystem of AAA044N04Balanced (celawson87/reverseEcology), a genome-scale metabolic model of an organism or community that the file does not name. It holds 4 reactions and 15 genes.

reaction | equation | compartment | EC | gene rule | PMID
NADH dehydrogenase (ubiquinone-8 & 3.5 protons) | 4.5 H+ [cytoplasm] + NADH [cytoplasm] + Ubiquinone-8 [cytoplasm] <=> NAD [cytoplasm] + 3.5 H+ [extracellular] + Ubiquinol-8 [cytoplasm] | several | 1.6.5.3 | kb|g.236173.CDS.997 and kb|g.236173.CDS.998 and kb|g.236173.CDS.996 and kb|g.236173.CDS.1000 and kb|g.236173.CDS.991 and kb|g.236173.CDS.994 and kb|g.236173.CDS.988 and kb|g.236173.CDS.995 and kb|g.236173.CDS.999 and kb|g.236173.CDS.992 and kb|g.236173.CDS.993 and kb|g.236173.CDS.989 and kb|g.236173.CDS.987 and kb|g.236173.CDS.990 | -
NADH dehydrogenase (demethylmenaquinone-8 & 0 protons) | H+ + NADH + 2-Demethylmenaquinone 8 => NAD + 2-Demethylmenaquinol 8 | cytoplasm | 1.6.5.3 | kb|g.236173.CDS.747 | -
NADH dehydrogenase (ubiquinone-8 ) | H+ + NADH + Ubiquinone-8 => NAD + Ubiquinol-8 | cytoplasm | 1.6.5.3 | kb|g.236173.CDS.747 | -
NADH dehydrogenase (menaquinone-8 & 0 protons) | H+ + NADH + Menaquinone 8 => NAD + Menaquinol 8 | cytoplasm | 1.6.5.3 | kb|g.236173.CDS.747 | -